Valine, leucine, and isoleucine metabolism in Staphylococcus aureus A8117
Subsystem of AGORA2 Staphylococcus aureus A8117, a genome-scale metabolic model of Staphylococcus aureus A8117, version 2.01. It holds 33 reactions and 26 genes.

1. (S)-2-methylbutanoyl-CoA:enzyme N6-(dihydrolipoyl)lysine S-(2-methylbutanoyl)transferase, EC 2.3.1.168
   2-methylbutanoyl-CoA(4-) + dihydrolipoamide <-> S-(2-Methylbutanoyl)-dihydrolipoamide + Coenzyme A  (cytosol)
   Genes: SGAG_RS06150

2. 3-methylbutanoyl-CoA:enzyme N6-(dihydrolipoyl)lysine, EC 2.3.1.168
   dihydrolipoamide + Isovaleryl-CoA <-> S-(2-Methylbutanoyl)-dihydrolipoamide + Coenzyme A  (cytosol)
   Genes: SGAG_RS06150

3. LPAMMBT2, EC 1.2.4.4
   2-Methyl-1-hydroxybutyl-TPP + lipoamide <-> S-(2-Methylbutanoyl)-dihydrolipoamide + Thiamine diphosphate  (cytosol)
   Genes: SGAG_RS06155 and SGAG_RS06160

4. Branched-chain alpha-keto acid dehydrogenase, E1 component, beta subunit (EC 1.2.4.4)
   3-methyl-2-oxobutanoate + proton + Thiamine diphosphate -> 2-Methyl-1-hydroxypropyl-TPP + Carbon dioxide  (cytosol)
   Genes: SGAG_RS06155 and SGAG_RS06160

5. LPAMMPT, EC 1.2.4.4
   2-Methyl-1-hydroxypropyl-TPP + lipoamide <-> S-(2-Methylpropanoyl)-dihydrolipoamide + Thiamine diphosphate  (cytosol)
   Genes: SGAG_RS06155 and SGAG_RS06160

6. 2-methylpropanoyl-coa[c]:enzyme N6-(dihydrolipoyl)lysine, EC 2.3.1.168
   dihydrolipoamide + isobutyryl-CoA(4-) <-> S-(2-Methylpropanoyl)-dihydrolipoamide + Coenzyme A  (cytosol)
   Genes: SGAG_RS06150

7. 3 methyl 2 oxopentanoate decarboxylase, EC 1.2.4.4
   3-methyl-2-oxopentanoate + proton + Thiamine diphosphate -> 2-Methyl-1-hydroxybutyl-TPP + Carbon dioxide  (cytosol)
   Genes: SGAG_RS06155 and SGAG_RS06160

8. 4-methyl-2-oxopentanoate decarboxylase, EC 1.2.4.4
   4-methyl-2-oxopentanoate + proton + Thiamine diphosphate -> 3-Methyl-1-hydroxybutyl-TPP + Carbon dioxide  (cytosol)
   Genes: SGAG_RS06160 and SGAG_RS06155

9. LPAMMBT, EC 1.2.4.4
   3-Methyl-1-hydroxybutyl-TPP + lipoamide <-> S-(3-Methylbutanoyl)-dihydrolipoamide + Thiamine diphosphate  (cytosol)
   Genes: SGAG_RS06160 and SGAG_RS06155

10. (S)-2-Aceto-2-hydroxybutanoate pyruvate-lyase (carboxylating), EC 2.2.1.6
   2-Oxobutanoate + Hydroxy ethyl Thiamin diphosphate <-> (S)-2-Aceto-2-hydroxybutanoate + Thiamine diphosphate  (cytosol)
   Genes: 553574.3.2473_6.peg or 553574.3.2474_7.peg

11. (S)-2-Aceto-2-hydroxybutanoate isomerase, EC 1.1.1.86, 5.4.99.3
   (S)-2-Aceto-2-hydroxybutanoate <-> (R)-3-Hydroxy-3-methyl-2-oxopentanoate  (cytosol)
   Genes: SGAG_RS16565

12. (R)-2,3-Dihydroxy-3-methylpentanoate:NADP+ oxidoreductase, EC 1.1.1.86
   (R)-2,3-Dihydroxy-3-methylpentanoate + Nicotinamide adenine dinucleotide phosphate <-> (R)-3-Hydroxy-3-methyl-2-oxopentanoate + proton + Nicotinamide adenine dinucleotide phosphate - reduced  (cytosol)
   Genes: SGAG_RS16565

13. ketol-acid reductoisomerase (2-Acetolactate), EC 1.1.1.86
   (S)-2-Aceto-2-hydroxybutanoate + proton + Nicotinamide adenine dinucleotide phosphate - reduced <-> (R)-2,3-Dihydroxy-3-methylpentanoate + Nicotinamide adenine dinucleotide phosphate  (cytosol)
   Genes: 553574.3.2475.peg

14. Dihydroxy-acid dehydratase (2,3-dihydroxy-3-methylpentanoate), EC 4.2.1.9
   (R)-2,3-Dihydroxy-3-methylpentanoate -> 3-methyl-2-oxopentanoate + Water  (cytosol)
   Genes: 553574.3.2472.peg

15. Isoleucine Transaminase, EC 2.6.1.42
   2-Oxoglutarate + L-isoleucine <-> 3-methyl-2-oxopentanoate + L-glutamate  (cytosol)
   Genes: 553574.3.2299_18.peg

16. Leucine Transaminase, EC 2.6.1.42, 2.6.1.6, 2.6.1.67
   2-Oxoglutarate + L-leucine <-> 4-methyl-2-oxopentanoate + L-glutamate  (cytosol)
   Genes: 553574.3.2299_18.peg

17. Valine Transaminase, EC 2.6.1.42, 2.6.1.6
   2-Oxoglutarate + L-valine <-> 3-methyl-2-oxobutanoate + L-glutamate  (cytosol)
   Genes: 553574.3.2299_18.peg

18. 3-methyl-2-oxobutanoate synthase, EC 2.3.3.13, 4.1.3.12
   3-Carboxy-3-hydroxy-4-methylpentanoate + Coenzyme A + proton <-> 3-methyl-2-oxobutanoate + Acetyl-CoA + Water  (cytosol)
   Genes: 553574.3.2476.peg

19. pyruvatethiamin diphosphate acetaldehydetransferase, EC 2.2.1.6
   proton + Pyruvate + Thiamine diphosphate -> Carbon dioxide + Hydroxy ethyl Thiamin diphosphate  (cytosol)
   Genes: SGAG_RS07740 or (SGAG_RS16555 and SGAG_RS16560) or SGAG_RS09190 or (SGAG_RS11430 and SGAG_RS11435)

20. 2-Acetolactate pyruvate-lyase (carboxylating), EC 2.2.1.6
   (S)-2-Acetolactate + Thiamine diphosphate <-> Hydroxy ethyl Thiamin diphosphate + Pyruvate  (cytosol)
   Genes: 553574.3.2473_6.peg or 553574.3.2474_7.peg

21. Lipoamide synthase, EC 1.2.4.1
   S-Acetyldihydrolipoamide + Thiamine diphosphate -> Hydroxy ethyl Thiamin diphosphate + lipoamide  (cytosol)
   Genes: SGAG_RS11430 and SGAG_RS11435

22. (S)-2-methylbutanoyl-CoA:oxygen 2,3-oxidoreductase, EC 1.3.8.1
   2 2-methylbutanoyl-CoA(4-) + O2 -> 2 2-methylcrotonoyl-CoA(4-) + 2 Water  (cytosol)
   Genes: SGAG_RS09555 or SGAG_RS07675

23. dihydroxy-acid dehydratase (2,3-dihydroxy-3-methylbutanoate), EC 4.2.1.9
   (R)-2,3-Dihydroxy-3-methylbutanoate -> 3-methyl-2-oxobutanoate + Water  (cytosol)
   Genes: 553574.3.2472.peg

24. 3 hydroxyisobutyrate dehydrogenase, EC 1.1.1.31
   3-hydroxy-2-methylpropanoate + Nicotinamide adenine dinucleotide -> 2-methyl-3-oxopropanoate + proton + Nicotinamide adenine dinucleotide - reduced  (cytosol)
   Genes: SGAG_RS07955 or SGAG_RS09880

25. (2R,3S)-3-methylmalate:NAD+ oxidoreductase
   D-erythro-3-Methylmalate + Nicotinamide adenine dinucleotide -> 2-Oxobutanoate + Carbon dioxide + Nicotinamide adenine dinucleotide - reduced  (cytosol)
   Genes: 553574.3.2477.peg

26. 3-isopropylmalate dehydrogenase (EC 1.1.1.85)
   3-Carboxy-2-hydroxy-4-methylpentanoate + Nicotinamide adenine dinucleotide <-> 3-Carboxy-4-methyl-2-oxopentanoate + proton + Nicotinamide adenine dinucleotide - reduced  (cytosol)
   Genes: 553574.3.2477.peg

27. 2-Oxo-4-methyl-3-carboxypentanoate decarboxylation, EC 1.1.1.85
   3-Carboxy-4-methyl-2-oxopentanoate + proton -> 4-methyl-2-oxopentanoate + Carbon dioxide  (cytosol)

28. 3-isopropylmalate dehydratase, EC 4.2.1.33
   3-Carboxy-2-hydroxy-4-methylpentanoate <-> 2-Isopropylmaleate + Water  (cytosol)
   Genes: 553574.3.2478_15.peg or 553574.3.2479_16.peg

29. 2-isopropylmalate hydratase, EC 4.2.1.33
   2-Isopropylmaleate + Water <-> 3-Carboxy-3-hydroxy-4-methylpentanoate  (cytosol)
   Genes: 553574.3.2478_15.peg or 553574.3.2479_16.peg

30. ketol-acid reductoisomerase (2,3-dihydroxy-3-methylbutanoate), EC 1.1.1.86
   (R)-2,3-Dihydroxy-3-methylbutanoate + Nicotinamide adenine dinucleotide phosphate <-> (S)-2-Acetolactate + proton + Nicotinamide adenine dinucleotide phosphate - reduced  (cytosol)
   Genes: 553574.3.2475.peg

31. (S)-2-Acetolactate isomerase, EC 5.4.99.3, 1.1.1.86
   (S)-2-Acetolactate <-> 2-Oxo-3-hydroxyisovalerate  (cytosol)
   Genes: 553574.3.2475.peg

32. ketol-acid reductoisomerase (2,3-dihydroxy-3-methylbutanoate), EC 1.1.1.86
   (R)-2,3-Dihydroxy-3-methylbutanoate + Nicotinamide adenine dinucleotide phosphate <-> 2-Oxo-3-hydroxyisovalerate + proton + Nicotinamide adenine dinucleotide phosphate - reduced  (cytosol)
   Genes: 553574.3.2475.peg

33. 2-Methylacetyl-CoA thiolase, EC 2.3.1.16
   2-methylacetoacetyl-CoA(4-) + Coenzyme A -> Acetyl-CoA + Propanoyl-CoA  (cytosol)
   Genes: SGAG_RS07950 or SGAG_RS08570 or SGAG_RS15725

Genes: SGAG_RS16565, SGAG_RS06150, SGAG_RS06155, SGAG_RS06160, 553574.3.2476.peg, 553574.3.2473_6.peg, 553574.3.2474_7.peg, SGAG_RS07740, SGAG_RS16555, SGAG_RS16560, SGAG_RS09190, SGAG_RS11430, SGAG_RS11435, SGAG_RS09555, SGAG_RS07675, 553574.3.2475.peg, 553574.3.2472.peg, SGAG_RS07955, SGAG_RS09880, 553574.3.2299_18.peg, 553574.3.2477.peg, 553574.3.2478_15.peg, 553574.3.2479_16.peg, SGAG_RS07950, SGAG_RS08570, SGAG_RS15725